AGORA 1.03 Pseudomonas oleovorans MOIL14HWK12: Folate metabolism
Organism: Pseudomonas oleovorans MOIL14HWK12
26 reactions and 20 genes.

1. 4-amino-4-deoxychorismate synthase, EC 2.6.1.85
   chorismate + L-glutamine -> 4-amino-4-deoxychorismate + L-glutamate(1-)  (cytosol)
   Genes: g.206609.CDS.1414 or g.206609.CDS.1414 or g.206609.CDS.319

2. 4-aminobenzoate synthase, EC 4.1.3.38
   4-amino-4-deoxychorismate -> 4-Aminobenzoate + proton + pyruvate  (cytosol)
   Genes: g.206609.CDS.804

3. dihydropteroate synthase
   2-Amino-4-hydroxy-6-hydroxymethyl-7,8-dihydropteridine + 4-Aminobenzoate -> Dihydropteroate + Water  (cytosol)
   Genes: g.206609.CDS.4390

4. dihydrofolate synthase, EC 6.3.2.12, 6.3.2.17
   ATP + Dihydropteroate + L-glutamate(1-) -> ADP + 7,8-Dihydrofolate + proton + hydrogenphosphate  (cytosol)
   Genes: g.206609.CDS.1313 and g.206609.CDS.1313

5. dihydrofolate reductase
   7,8-Dihydrofolate + Nicotinamide adenine dinucleotide phosphate <-> Folate + Nicotinamide adenine dinucleotide phosphate - reduced  (cytosol)
   Genes: g.206609.CDS.3472 or g.206609.CDS.4255

6. Dihydrofolate Reductase, EC 1.5.1.3
   7,8-Dihydrofolate + proton + Nicotinamide adenine dinucleotide phosphate - reduced <-> Nicotinamide adenine dinucleotide phosphate + 5,6,7,8-Tetrahydrofolate  (cytosol)
   Genes: g.206609.CDS.3472 or g.206609.CDS.4255

7. TetrahydrofolateL-glutamate gamma-ligase (ADP-forming), EC 6.3.2.17
   ATP + L-glutamate(1-) + 5,6,7,8-Tetrahydrofolate -> ADP + proton + hydrogenphosphate + Tetrahydrofolyl-[Glu](2)  (cytosol)
   Genes: g.206609.CDS.1313 and g.206609.CDS.1313

8. Glutamate formiminotransferase (EC 2.1.2.5) @ Glutamate formyltransferase
   5-Formiminotetrahydrofolate + L-glutamate(1-) <-> N-Formimidoyl-L-glutamate + proton + 5,6,7,8-Tetrahydrofolate  (cytosol)
   Genes: g.206609.CDS.2565

9. Glycine Cleavage System, EC 1.4.4.2, 1.8.1.4, 2.1.2.10
   Glycine + Nicotinamide adenine dinucleotide + 5,6,7,8-Tetrahydrofolate -> carbon dioxide + 5,10-Methylenetetrahydrofolate + Nicotinamide adenine dinucleotide - reduced + Ammonium  (cytosol)
   Genes: g.206609.CDS.2938

10. methylenetetrahydrofolate reductase NADPH2
   5-Methyltetrahydrofolate + Nicotinamide adenine dinucleotide phosphate <-> 2 proton + 5,10-Methylenetetrahydrofolate + Nicotinamide adenine dinucleotide phosphate - reduced  (cytosol)
   Genes: g.206609.CDS.3086

11. Methylenetetrahydrofolate Dehydrogenase (NADP), EC 1.5.1.5
   5,10-Methylenetetrahydrofolate + Nicotinamide adenine dinucleotide phosphate <-> 5,10-Methenyltetrahydrofolate + Nicotinamide adenine dinucleotide phosphate - reduced  (cytosol)
   Genes: g.206609.CDS.4100 and g.206609.CDS.4100

12. aminomethyltransferase
   5-formyltetrahydrofolate(2-) + proton <-> Water + 5,10-Methenyltetrahydrofolate  (cytosol)
   Genes: g.206609.CDS.2938

13. Formiminotetrahydrofolate Cyclodeaminase (Ec 4.3.1.4)
   5-Formiminotetrahydrofolate + 2 proton <-> 5,10-Methenyltetrahydrofolate + Ammonium  (cytosol)
   Genes: g.206609.CDS.1652

14. Methenyltetrahydrofolate Cyclohydrolase, EC 1.5.1.15, 3.5.4.9
   Water + 5,10-Methenyltetrahydrofolate <-> 10-Formyltetrahydrofolate + proton  (cytosol)
   Genes: g.206609.CDS.4100 and g.206609.CDS.4100

15. Folylpolyglutamate Synthetase (10Fthf)
   10-Formyltetrahydrofolate + ATP + 4 L-glutamate(1-) -> 10-formyltetrahydrofolate-[Glu](5) + ADP + 3 Water + proton + hydrogenphosphate  (cytosol)
   Genes: g.206609.CDS.1313 and g.206609.CDS.1313

16. formyltetrahydrofolate deformylase, EC 3.5.1.10
   10-Formyltetrahydrofolate + Water -> Formate + proton + 5,6,7,8-Tetrahydrofolate  (cytosol)
   Genes: g.206609.CDS.3598 or g.206609.CDS.2172

17. 5-Methyltetrahydrofolate:NAD+ Oxidoreductase / Ec:1.5.1.20
   5-Methyltetrahydrofolate + Nicotinamide adenine dinucleotide <-> 2 proton + 5,10-Methylenetetrahydrofolate + Nicotinamide adenine dinucleotide - reduced  (cytosol)
   Genes: g.206609.CDS.3086

18. dihydropteroate synthase, EC 2.5.1.15
   2-Amino-4-hydroxy-6-hydroxymethyl-7,8-dihydropteridine diphosphate + 4-Aminobenzoate -> Dihydropteroate + Diphosphate  (cytosol)
   Genes: g.206609.CDS.4390

19. alkaline phosphatase (Dihydroneopterin), EC 3.1.3.1
   7,8-dihydroneopterin 3-triphosphate(4-) + 3 Water -> Dihydroneopterin + 2 proton + 3 hydrogenphosphate  (cytosol)
   Genes: unknown gene

20. dihydroneopterin aldolase
   Dihydroneopterin -> 2-Amino-4-hydroxy-6-hydroxymethyl-7,8-dihydropteridine + glycolaldehyde  (cytosol)
   Genes: g.206609.CDS.1474

21. 2-amino-4-hydroxy-6-hydroxymethyldihydropteridine diphosphokinase
   2-Amino-4-hydroxy-6-hydroxymethyl-7,8-dihydropteridine + ATP -> 2-Amino-4-hydroxy-6-hydroxymethyl-7,8-dihydropteridine diphosphate + AMP + proton  (cytosol)
   Genes: g.206609.CDS.1765 or g.206609.CDS.1638

22. 5-Formethyltetrahydrofolate Cyclo-Ligase, EC 6.3.3.2
   5-formyltetrahydrofolate(2-) + ATP -> ADP + 5,10-Methenyltetrahydrofolate + hydrogenphosphate  (cytosol)
   Genes: g.206609.CDS.2585

23. GTP 7, 8-8, 9-Dihydrolase, EC 3.5.4.16
   GTP + Water -> Formamidopyrimidine nucleoside triphosphate  (cytosol)
   Genes: g.206609.CDS.1891 or g.206609.CDS.4089

24. Formamidopyrimidine Nucleoside Triphosphate 7, 8-8, 9-Dihydrolase, EC 3.5.4.16
   Formamidopyrimidine nucleoside triphosphate + Water -> 2,5-Diaminopyrimidine nucleoside triphosphate + Formate + proton  (cytosol)
   Genes: g.206609.CDS.1891 or g.206609.CDS.4089

25. GTP 7, 8-8, 9-Dihydrolase, EC 3.5.4.16
   2,5-Diaminopyrimidine nucleoside triphosphate -> 2,5-Diamino-6-(5-triphosphoryl-3,4-trihydroxy-2-oxopentyl)- amino-4-oxopyrimidine  (cytosol)
   Genes: g.206609.CDS.1891 or g.206609.CDS.4089

26. 2-Amino-4-Hydroxy-6- (Erythro-1, 2, 3-Trihydroxypropyl) Dihydropteridine Triphosphate 7, 8-8, 9-Dihydrolase, EC 3.5.4.16
   7,8-dihydroneopterin 3-triphosphate(4-) + Water -> 2,5-Diamino-6-(5-triphosphoryl-3,4-trihydroxy-2-oxopentyl)- amino-4-oxopyrimidine  (cytosol)
   Genes: g.206609.CDS.1891 or g.206609.CDS.4089

Genes: g.206609.CDS.804, g.206609.CDS.1414, g.206609.CDS.319, g.206609.CDS.3472, g.206609.CDS.4255, g.206609.CDS.1313, g.206609.CDS.1474, g.206609.CDS.4390, g.206609.CDS.2938, g.206609.CDS.1652, g.206609.CDS.2585, g.206609.CDS.3598, g.206609.CDS.2172, g.206609.CDS.2565, g.206609.CDS.1765, g.206609.CDS.1638, g.206609.CDS.3086, g.206609.CDS.4100, g.206609.CDS.1891, g.206609.CDS.4089